Generic genome-scale metabolic model of Homo sapiens (QuantitativeBiology/ai-hackathon-humangem): Cholesterol biosynthesis 3 (Kandustch-Russell pathway)
Organism: Homo sapiens
16 reactions and 9 genes.

1. lanosterol delta24-reductase, EC 1.3.1.72
   H+ + lanosterol + NADPH → 24,25-dihydrolanosterol + NADP+  (cytosol)
   Genes: DHCR24

2. cytochrome P450 (24,25-dihydrolanosterol), EC 1.14.14.154
   24,25-dihydrolanosterol + H+ + NADPH + O2 → 4,4-dimethyl-14alpha-hydroxymethyl-5alpha-cholesta-8-en-3beta-ol + H2O + NADP+  (cytosol)
   Genes: CYP51A1

3. cytochrome P450, EC 1.14.14.154
   4,4-dimethyl-14alpha-hydroxymethyl-5alpha-cholesta-8-en-3beta-ol + H+ + NADPH + O2 → 4,4-dimethyl-14alpha-formyl-5alpha-cholesta-8-en-3beta-ol + 2 H2O + NADP+  (cytosol)
   Genes: CYP51A1

4. cytochrome P450 (4,4-dimethyl-14alpha-formyl-5alpha-cholesta-8-en-3beta-ol), EC 1.14.14.154
   4,4-dimethyl-14alpha-formyl-5alpha-cholesta-8-en-3beta-ol + NADPH + O2 → formate + H2O + NADP+ + 4,4-dimethyl-5alpha-cholesta-8,14-dien-3beta-ol  (cytosol)
   Genes: CYP51A1

5. Delta(14)-sterol reductase (4,4-dimethyl-5alpha-cholesta-8,14-dien-3-beta-ol), EC 1.3.1.70
   H+ + NADPH + 4,4-dimethyl-5alpha-cholesta-8,14-dien-3beta-ol → 4,4-dimethyl-5alpha-cholesta-8-en-3-beta-ol + NADP+  (cytosol)
   Genes: LBR or TM7SF2
   Evidence: PMID 11111101

6. 4alpha-methylsterol monooxygenase (4,4-dimethyl-5alpha-cholesta-8-en-3-beta-ol), EC 1.14.18.9
   4,4-dimethyl-5alpha-cholesta-8-en-3-beta-ol + H+ + NADPH + O2 → 4alpha-hydroxymethyl-4beta-methyl-5alpha-cholesta-8-en-3beta-ol + H2O + NADP+  (cytosol)
   Genes: MSMO1 or FAXDC2

7. 4alpha-methylsterol monooxygenase, EC 1.14.18.9
   4alpha-hydroxymethyl-4beta-methyl-5alpha-cholesta-8-en-3beta-ol + H+ + NADPH + O2 → 4alpha-formyl-4beta-methyl-5alpha-cholesta-8-en-3beta-ol + 2 H2O + NADP+  (cytosol)
   Genes: MSMO1 or FAXDC2

8. 4alpha-methylsterol monooxygenase, EC 1.14.18.9
   4alpha-formyl-4beta-methyl-5alpha-cholesta-8-en-3beta-ol + H+ + NADPH + O2 → 4alpha-carboxy-4beta-methyl-5alpha-cholesta-8-en-3beta-ol + H2O + NADP+  (cytosol)
   Genes: MSMO1 or FAXDC2

9. NAD(P) dependent steroid dehydrogenase-like, EC 1.1.1.170
   4alpha-carboxy-4beta-methyl-5alpha-cholesta-8-en-3beta-ol + NADP+ → 4alpha-methyl-5alpha-cholesta-8-en-3-one + CO2 + H+ + NADPH  (cytosol)
   Genes: NSDHL

10. hydroxysteroid 17-beta dehydrogenase (4alpha-methyl-5alpha-cholesta-8-en-3-one), EC 1.1.1.270
   4alpha-methyl-5alpha-cholesta-8-en-3-one + H+ + NADPH → 4alpha-methyl-cholesta-8-enol + NADP+  (cytosol)
   Genes: HSD17B7

11. 4alpha-methylsterol monooxygenase (4alpha-methyl-cholesta-8-enol), EC 1.14.18.9
   4alpha-methyl-cholesta-8-enol + H+ + NADPH + O2 → 4alpha-hydroxymethyl-5alpha-cholesta-8-en-3beta-ol + H2O + NADP+  (cytosol)
   Genes: MSMO1 or FAXDC2

12. 4alpha-methylsterol monooxygenase, EC 1.14.18.9
   4alpha-hydroxymethyl-5alpha-cholesta-8-en-3beta-ol + H+ + NADPH + O2 → 4alpha-formyl-5alpha-cholesta-8-en-3beta-ol + 2 H2O + NADP+  (cytosol)
   Genes: MSMO1 or FAXDC2

13. 4alpha-methylsterol monooxygenase (4alpha-formyl-5alpha-cholesta-8-en-3beta-ol), EC 1.14.18.9
   4alpha-formyl-5alpha-cholesta-8-en-3beta-ol + H+ + NADPH + O2 → 4alpha-carboxy-5alpha-cholesta-8-en-3beta-ol + H2O + NADP+  (cytosol)
   Genes: MSMO1 or FAXDC2

14. NAD(P) dependent steroid dehydrogenase-like, EC 1.1.1.170
   4alpha-carboxy-5alpha-cholesta-8-en-3beta-ol + NADP+ → 5alpha-cholesta-8-en-3-one + CO2 + H+ + NADPH  (cytosol)
   Genes: NSDHL

15. hydroxysteroid 17-beta dehydrogenase (5alpha-cholesta-8-en-3-one), EC 1.1.1.270
   5alpha-cholesta-8-en-3-one + H+ + NADPH → cholestenol + NADP+  (cytosol)
   Genes: HSD17B7

16. 5alpha-Cholest-7-en-3beta-ol delta7-delta8-isomerase, EC 5.3.3.5
   cholestenol → lathosterol  (cytosol)
   Genes: EBP
   Evidence: PMID 11111101, 12133002, 4475632, 5810070